One subsystem of KBase model GCF_000827005.1, a genome-scale metabolic model of Streptomyces albus: 18 reactions and 39 genes.
The model file names no subsystems; reactions are grouped by the subsystem or pathway that their identifiers have in BiGG, VMH, KEGG or MetaCyc, so a group may be only a fragment of its pathway.

reaction | equation | compartment | EC | gene rule | PMID
(S)-3-Hydroxyhexadecanoyl-CoA:NAD+ oxidoreductase | NAD + (S)-3-Hydroxyhexadecanoyl-CoA <=> NADH + H+ + 3-Oxopalmitoyl-CoA | cytosol | 1.1.1.211, 1.1.1.35 | SLNWT_RS00240 and SLNWT_RS01265 and SLNWT_RS03790 and SLNWT_RS31725 and SLNWT_RS08875 and SLNWT_RS29140 and SLNWT_RS01825 and SLNWT_RS31190 and SLNWT_RS02115 | -
myristoyl-CoA:acetylCoA C-myristoyltransferase | Acetyl-CoA + Myristoyl-CoA <=> CoA + 3-Oxopalmitoyl-CoA | cytosol | 2.3.1.155, 2.3.1.16 | SLNWT_RS03785 and SLNWT_RS12235 and SLNWT_RS32055 and SLNWT_RS08785 and SLNWT_RS00175 and SLNWT_RS12720 and SLNWT_RS00280 and SLNWT_RS01830 and SLNWT_RS31995 | -
Hexanoyl-CoA:acetyl-CoA C-acyltransferase | Acetyl-CoA + Hexanoyl-CoA <=> CoA + 3-Oxooctanoyl-CoA | cytosol | 2.3.1.16 | SLNWT_RS12235 and SLNWT_RS03785 and SLNWT_RS32055 and SLNWT_RS00175 and SLNWT_RS08785 and SLNWT_RS12720 and SLNWT_RS00280 and SLNWT_RS01830 and SLNWT_RS31995 | -
(S)-Hydroxyoctanoyl-CoA:NAD+ oxidoreductase | NAD + (S)-Hydroxyoctanoyl-CoA <=> NADH + H+ + 3-Oxooctanoyl-CoA | cytosol | 1.1.1.211, 1.1.1.35 | SLNWT_RS00240 and SLNWT_RS01265 and SLNWT_RS03790 and SLNWT_RS31725 and SLNWT_RS08875 and SLNWT_RS29140 and SLNWT_RS01825 and SLNWT_RS31190 and SLNWT_RS02115 | -
(S)-Hydroxydecanoyl-CoA hydro-lyase | (S)-Hydroxydecanoyl-CoA <=> H2O + (2E)-Decenoyl-CoA | cytosol | 4.2.1.17, 4.2.1.74 | SLNWT_RS31985 and SLNWT_RS32090 and SLNWT_RS03790 and SLNWT_RS32095 and SLNWT_RS00315 and SLNWT_RS32085 and SLNWT_RS03965 and SLNWT_RS00220 and SLNWT_RS00095 and SLNWT_RS10110 and SLNWT_RS31415 and SLNWT_RS00320 and SLNWT_RS32075 and SLNWT_RS08455 and SLNWT_RS20675 and SLNWT_RS20290 and SLNWT_RS00310 and SLNWT_RS27815 and SLNWT_RS11560 and SLNWT_RS17395 | -
(S)-3-Hydroxydodecanoyl-CoA hydro-lyase | (S)-3-Hydroxydodecanoyl-CoA <=> H2O + (2E)-Dodecenoyl-CoA | cytosol | 4.2.1.17, 4.2.1.74 | SLNWT_RS31985 and SLNWT_RS32090 and SLNWT_RS03790 and SLNWT_RS00315 and SLNWT_RS32085 and SLNWT_RS03965 and SLNWT_RS20290 and SLNWT_RS00095 and SLNWT_RS31415 and SLNWT_RS10110 and SLNWT_RS00220 and SLNWT_RS00320 and SLNWT_RS32075 and SLNWT_RS08455 and SLNWT_RS20675 and SLNWT_RS32095 and SLNWT_RS00310 and SLNWT_RS27815 and SLNWT_RS11560 and SLNWT_RS17395 | -
(S)-3-Hydroxytetradecanoyl-CoA:NAD+ oxidoreductase | NAD + (S)-3-Hydroxytetradecanoyl-CoA <=> NADH + H+ + 3-Oxotetradecanoyl-CoA | cytosol | 1.1.1.211, 1.1.1.35 | SLNWT_RS00240 and SLNWT_RS01265 and SLNWT_RS03790 and SLNWT_RS31725 and SLNWT_RS08875 and SLNWT_RS29140 and SLNWT_RS01825 and SLNWT_RS31190 and SLNWT_RS02115 | -
Lauroyl-CoA:acetyl-CoA C-acyltransferase | Acetyl-CoA + Lauroyl-CoA <=> CoA + 3-Oxotetradecanoyl-CoA | cytosol | 2.3.1.16 | SLNWT_RS03785 and SLNWT_RS32055 and SLNWT_RS00175 and SLNWT_RS08785 and SLNWT_RS31995 and SLNWT_RS12720 and SLNWT_RS00280 and SLNWT_RS01830 and SLNWT_RS12235 | -
(S)-3-Hydroxyhexadecanoyl-CoA hydro-lyase | (S)-3-Hydroxyhexadecanoyl-CoA <=> H2O + (2E)-Hexadecenoyl-CoA | cytosol | 4.2.1.17, 4.2.1.74 | SLNWT_RS31985 and SLNWT_RS32090 and SLNWT_RS03790 and SLNWT_RS32095 and SLNWT_RS00315 and SLNWT_RS32085 and SLNWT_RS03965 and SLNWT_RS00095 and SLNWT_RS00220 and SLNWT_RS31415 and SLNWT_RS10110 and SLNWT_RS00320 and SLNWT_RS32075 and SLNWT_RS08455 and SLNWT_RS20675 and SLNWT_RS20290 and SLNWT_RS00310 and SLNWT_RS27815 and SLNWT_RS11560 and SLNWT_RS17395 | -
(S)-Hydroxydecanoyl-CoA:NAD+ oxidoreductase | NAD + (S)-Hydroxydecanoyl-CoA <=> NADH + H+ + 3-Oxodecanoyl-CoA | cytosol | 1.1.1.211, 1.1.1.35 | SLNWT_RS00240 and SLNWT_RS01265 and SLNWT_RS03790 and SLNWT_RS31725 and SLNWT_RS29140 and SLNWT_RS08875 and SLNWT_RS01825 and SLNWT_RS31190 and SLNWT_RS02115 | -
Octanoyl-CoA:acetyl-CoA C-acyltransferase | Acetyl-CoA + Octanoyl-CoA <=> CoA + 3-Oxodecanoyl-CoA | cytosol | 2.3.1.16 | SLNWT_RS03785 and SLNWT_RS32055 and SLNWT_RS00175 and SLNWT_RS08785 and SLNWT_RS12720 and SLNWT_RS31995 and SLNWT_RS00280 and SLNWT_RS01830 and SLNWT_RS12235 | -
(S)-Hydroxyoctanoyl-CoA hydro-lyase | (S)-Hydroxyoctanoyl-CoA <=> H2O + (2E)-Octenoyl-CoA | cytosol | 4.2.1.17, 4.2.1.74 | SLNWT_RS31985 and SLNWT_RS32090 and SLNWT_RS03790 and SLNWT_RS00315 and SLNWT_RS32085 and SLNWT_RS03965 and SLNWT_RS20290 and SLNWT_RS00220 and SLNWT_RS31415 and SLNWT_RS10110 and SLNWT_RS00095 and SLNWT_RS00320 and SLNWT_RS32075 and SLNWT_RS08455 and SLNWT_RS20675 and SLNWT_RS32095 and SLNWT_RS00310 and SLNWT_RS27815 and SLNWT_RS11560 and SLNWT_RS17395 | -
Decanoyl-CoA:acetyl-CoA C-acyltransferase | Acetyl-CoA + Decanoyl-CoA <=> CoA + 3-Oxododecanoyl-CoA | cytosol | 2.3.1.16 | SLNWT_RS03785 and SLNWT_RS32055 and SLNWT_RS00175 and SLNWT_RS08785 and SLNWT_RS12720 and SLNWT_RS31995 and SLNWT_RS00280 and SLNWT_RS01830 and SLNWT_RS12235 | -
(S)-3-Hydroxydodecanoyl-CoA:NAD+ oxidoreductase | NAD + (S)-3-Hydroxydodecanoyl-CoA <=> NADH + H+ + 3-Oxododecanoyl-CoA | cytosol | 1.1.1.211, 1.1.1.35 | SLNWT_RS00240 and SLNWT_RS03790 and SLNWT_RS01265 and SLNWT_RS31725 and SLNWT_RS29140 and SLNWT_RS08875 and SLNWT_RS01825 and SLNWT_RS31190 and SLNWT_RS02115 | -
(S)-Hydroxyhexanoyl-CoA:NAD+ oxidoreductase | NAD + (S)-Hydroxyhexanoyl-CoA <=> NADH + H+ + 3-Oxohexanoyl-CoA | cytosol | 1.1.1.211, 1.1.1.35 | SLNWT_RS00240 and SLNWT_RS03790 and SLNWT_RS01265 and SLNWT_RS31725 and SLNWT_RS29140 and SLNWT_RS08875 and SLNWT_RS01825 and SLNWT_RS31190 and SLNWT_RS02115 | -
butanoyl-CoA:acetyl-CoA C-butanoyltransferase | Acetyl-CoA + Butyryl-CoA <=> CoA + 3-Oxohexanoyl-CoA | cytosol | 2.3.1.16, 2.3.1.9 | (SLNWT_RS03785 and SLNWT_RS32055 and SLNWT_RS00175 and SLNWT_RS08785 and SLNWT_RS12720 and SLNWT_RS31995 and SLNWT_RS00280 and SLNWT_RS01830 and SLNWT_RS12235) or (SLNWT_RS00175 and SLNWT_RS08785 and SLNWT_RS00350 and SLNWT_RS31605 and SLNWT_RS00280 and SLNWT_RS12720 and SLNWT_RS31995 and SLNWT_RS32055 and SLNWT_RS01830 and SLNWT_RS12235) | -
(S)-3-Hydroxytetradecanoyl-CoA hydro-lyase | (S)-3-Hydroxytetradecanoyl-CoA <=> H2O + (2E)-Tetradecenoyl-CoA | cytosol | 4.2.1.17, 4.2.1.74 | SLNWT_RS31985 and SLNWT_RS32090 and SLNWT_RS03790 and SLNWT_RS32095 and SLNWT_RS00315 and SLNWT_RS32085 and SLNWT_RS03965 and SLNWT_RS00220 and SLNWT_RS00095 and SLNWT_RS31415 and SLNWT_RS10110 and SLNWT_RS00320 and SLNWT_RS32075 and SLNWT_RS08455 and SLNWT_RS20675 and SLNWT_RS20290 and SLNWT_RS00310 and SLNWT_RS27815 and SLNWT_RS11560 and SLNWT_RS17395 | -
(S)-Hydroxyhexanoyl-CoA hydro-lyase | (S)-Hydroxyhexanoyl-CoA => H2O + (2E)-Hexenoyl-CoA | cytosol | 4.2.1.-, 4.2.1.17, 4.2.1.74 | - | -

Subsystem: Fatty acid elongation